Pathway: Biosynthesis of secondary metabolites - Rhizobium etli CFN 42 (part 3 of 3)
KEGG pathway ret01110
Organism: Rhizobium etli CFN 42 (Prokaryotes > Bacteria > Alphaproteobacteria > Rhizobium)
The steps and any description are KEGG's general ones. This genome's genes are matched to them by orthology.

Further reactions
  N-Acetyl-L-glutamate 5-semialdehyde <=> N-Acetyl-L-glutamate 5-phosphate. N-Acetyl-L-glutamate 5-semialdehyde + Orthophosphate + NADP+ <=> N-Acetyl-L-glutamate 5-phosphate + NADPH + H+ (R03443, EC 1.2.1.38). Catalysed by N-acetyl-gamma-glutamyl-phosphate reductase: argC (RHE_CH01567).
  L-Ornithine <=> Putrescine. L-Ornithine <=> Putrescine + CO2 (R00670, EC 4.1.1.17). Catalysed by ornithine decarboxylase: RHE_CH03629.
  sn-Glycerol 3-phosphate <=> Glycerone phosphate. sn-Glycerol 3-phosphate + NAD+ <=> Glycerone phosphate + NADH + H+ (R00842, EC 1.1.1.94). Catalysed by glycerol-3-phosphate dehydrogenase (NAD(P)+): gpsA (RHE_CH03902), RHE_PA00028.
  sn-Glycerol 3-phosphate <=> Glycerone phosphate. sn-Glycerol 3-phosphate + NADP+ <=> Glycerone phosphate + NADPH + H+ (R00844, EC 1.1.1.94). Catalysed by glycerol-3-phosphate dehydrogenase (NAD(P)+): gpsA, RHE_PA00028.
  sn-Glycerol 3-phosphate <=> Glycerone phosphate. sn-Glycerol 3-phosphate + FAD <=> Glycerone phosphate + FADH2 (R00848, EC 1.1.5.3). Catalysed by glycerol-3-phosphate dehydrogenase: glpD (RHE_PB00019), RHE_PB00073.
  sn-Glycerol 3-phosphate <=> 1-Acyl-sn-glycerol 3-phosphate. Acyl phosphate + sn-Glycerol 3-phosphate <=> 1-Acyl-sn-glycerol 3-phosphate + Orthophosphate (R12241, EC 2.3.1.275). Catalysed by acyl phosphate:glycerol-3-phosphate acyltransferase: RHE_CH01640.
  D-Ribulose 5-phosphate <=> D-Xylulose 5-phosphate (R01529, EC 5.1.3.1). Catalysed by ribulose-phosphate 3-epimerase: rpe (RHE_CH02270).
  2-Polyprenyl-6-methoxyphenol <=> 2-Polyprenyl-6-methoxy-1,4-benzoquinone. 2-Polyprenyl-6-methoxyphenol + Oxygen <=> 2-Polyprenyl-6-methoxy-1,4-benzoquinone + H2O (R08773, EC 1.14.13.-). Catalysed by 2-octaprenyl-6-methoxyphenol hydroxylase: RHE_CH01962, RHE_CH03976.
  2-Polyprenyl-6-methoxy-1,4-benzoquinone <=> 2-Polyprenyl-3-methyl-6-methoxy-1,4-benzoquinone. 2-Polyprenyl-6-methoxy-1,4-benzoquinone + S-Adenosyl-L-methionine <=> 2-Polyprenyl-3-methyl-6-methoxy-1,4-benzoquinone + S-Adenosyl-L-homocysteine (R08774). Catalysed by demethylmenaquinone methyltransferase / 2-methoxy-6-polyprenyl-1,4-benzoquinol methylase: ubiE.
  D-Fructose 1,6-bisphosphate <=> Glycerone phosphate + D-Glyceraldehyde 3-phosphate (R01068, EC 4.1.2.13). Catalysed by fructose-bisphosphate aldolase, class I: fbaB (RHE_CH03500).
  D-Glyceraldehyde 3-phosphate <=> Glycerone phosphate (R01015, EC 5.3.1.1). Catalysed by triosephosphate isomerase (TIM): tpiAch (RHE_CH02186).
  D-Glyceraldehyde 3-phosphate <=> 3-Phospho-D-glyceroyl phosphate. D-Glyceraldehyde 3-phosphate + Orthophosphate + NAD+ <=> 3-Phospho-D-glyceroyl phosphate + NADH + H+ (R01061, EC 1.2.1.12). Catalysed by glyceraldehyde 3-phosphate dehydrogenase (phosphorylating): gap (RHE_CH03496).
  D-Glyceraldehyde 3-phosphate + D-Fructose 6-phosphate <=> D-Erythrose 4-phosphate + D-Xylulose 5-phosphate. D-Fructose 6-phosphate + D-Glyceraldehyde 3-phosphate <=> D-Erythrose 4-phosphate + D-Xylulose 5-phosphate (R01067, EC 2.2.1.1). Catalysed by transketolase: tktA (RHE_CH02397), tktB (RHE_CH02398), tkt (RHE_CH03495).
  D-Glyceraldehyde 3-phosphate + Sedoheptulose 7-phosphate <=> D-Xylulose 5-phosphate + D-Ribose 5-phosphate. Sedoheptulose 7-phosphate + D-Glyceraldehyde 3-phosphate <=> D-Ribose 5-phosphate + D-Xylulose 5-phosphate (R01641, EC 2.2.1.1). Catalysed by transketolase: tktA, tktB, tkt.
  D-Ribose 5-phosphate <=> 5-Phospho-alpha-D-ribose 1-diphosphate. ATP + D-Ribose 5-phosphate <=> AMP + 5-Phospho-alpha-D-ribose 1-diphosphate (R01049, EC 2.7.6.1). Catalysed by ribose-phosphate pyrophosphokinase: prsAch (RHE_CH03023).
  D-Ribose 5-phosphate <=> D-Ribulose 5-phosphate (R01056, EC 5.3.1.6). Catalysed by ribose 5-phosphate isomerase A: rpiA (RHE_CH02380).
  D-Glyceraldehyde 3-phosphate + Sedoheptulose 7-phosphate <=> D-Erythrose 4-phosphate + D-Fructose 6-phosphate. Sedoheptulose 7-phosphate + D-Glyceraldehyde 3-phosphate <=> D-Erythrose 4-phosphate + D-Fructose 6-phosphate (R08575, EC 2.2.1.2). Catalysed by transaldolase: tal (RHE_CH03667).
  D-Fructose 6-phosphate <=> D-Fructose 1,6-bisphosphate. Diphosphate + D-Fructose 6-phosphate <=> Orthophosphate + D-Fructose 1,6-bisphosphate (R00764, EC 2.7.1.90). Catalysed by diphosphate-dependent phosphofructokinase: pfk (RHE_CH02862).
  2-Oxoadipate <=> Glutaryl-CoA. 2-Oxoadipate + CoA + NAD+ <=> Glutaryl-CoA + CO2 + NADH + H+ (R01933, EC 1.2.1.-). Catalysed by dihydrolipoyl dehydrogenase: lpdAch1, lpdAch2, lpdAc; 2-oxoglutarate dehydrogenase E2 component (dihydrolipoamide succinyltransferase): sucB.
  Glutaryl-CoA <=> Crotonoyl-CoA. Glutaryl-CoA + Electron-transferring flavoprotein <=> Crotonoyl-CoA + Reduced electron-transferring flavoprotein + CO2 (R02488, EC 1.3.8.6). Catalysed by glutaryl-CoA dehydrogenase: gcdH (RHE_PE00272).
  Indole <=> L-Tryptophan. L-Serine + Indole <=> L-Tryptophan + H2O (R00674, EC 4.2.1.20). Catalysed by tryptophan synthase alpha chain: trpA; tryptophan synthase beta chain: trpB.
  Shikimate <=> 3-Dehydroshikimate. Shikimate + PQQ <=> 3-Dehydroshikimate + PQQH2 (R02415, EC 1.1.5.8). Catalysed by quinate dehydrogenase (quinone): RHE_CH03394.
  L-Arginine <=> Urea + L-Ornithine. L-Arginine + H2O <=> L-Ornithine + Urea (R00551, EC 3.5.3.1). Catalysed by arginase: argI (RHE_CH03851).
  Urea <=> Urea-1-carboxylate. ATP + Urea + HCO3- <=> ADP + Orthophosphate + Urea-1-carboxylate (R00774, EC 6.3.4.6). Catalysed by urea/guanidine carboxylase: RHE_PE00118.
  Urea-1-carboxylate <=> CO2. Urea-1-carboxylate + H2O <=> 2 CO2 + 2 Ammonia (R00005, EC 3.5.1.54). Catalysed by allophanate hydrolase: RHE_PC00188, RHE_PE00117.
  Agmatine <=> Putrescine. Agmatine + H2O <=> Putrescine + Urea (R01157, EC 3.5.3.11). Catalysed by agmatinase: speB1 (RHE_CH01568), speB2 (RHE_CH02143).
  Propanoyl-CoA <=> (S)-Methylmalonyl-CoA. ATP + Propanoyl-CoA + HCO3- <=> ADP + Orthophosphate + (S)-Methylmalonyl-CoA (R01859, EC 6.4.1.3). Catalysed by propionyl-CoA carboxylase alpha subunit: pccA (RHE_CH02226); propionyl-CoA carboxylase beta subunit: pccB (RHE_CH02232).
  Prephenate <=> 3-(4-Hydroxyphenyl)pyruvate. Prephenate + NAD+ <=> 3-(4-Hydroxyphenyl)pyruvate + CO2 + NADH + H+ (R01728, EC 1.3.1.12). Catalysed by cyclohexadieny/prephenate dehydrogenase: tyrC.
  (S)-Malate <=> Fumarate. (S)-Malate <=> Fumarate + H2O (R01082, EC 4.2.1.2). Catalysed by fumarate hydratase, class I: fumB (RHE_CH02385); fumarate hydratase, class II: fumC (RHE_CH02383).
  D-Glucose 1-phosphate <=> alpha-D-Glucose 6-phosphate (R00959, EC 5.4.2.2). Catalysed by phosphoglucomutase: pgm (RHE_CH03597).
  alpha-D-Glucose 6-phosphate <=> beta-D-Glucose 6-phosphate (R02739, EC 5.3.1.9). Catalysed by glucose-6-phosphate isomerase: pgi (RHE_CH00477).
  beta-D-Glucose 6-phosphate <=> D-Glucono-1,5-lactone 6-phosphate. beta-D-Glucose 6-phosphate + NADP+ <=> D-Glucono-1,5-lactone 6-phosphate + NADPH + H+ (R02736, EC 1.1.1.363, 1.1.1.49). Catalysed by glucose-6-phosphate 1-dehydrogenase: zwf1 (RHE_CH00704), zwf2 (RHE_CH01185).
  D-Glucono-1,5-lactone 6-phosphate <=> 6-Phospho-D-gluconate. D-Glucono-1,5-lactone 6-phosphate + H2O <=> 6-Phospho-D-gluconate (R02035, EC 3.1.1.31). Catalysed by 6-phosphogluconolactonase: pgl (RHE_CH00703).
  6-Phospho-D-gluconate <=> D-Ribulose 5-phosphate. 6-Phospho-D-gluconate + NADP+ <=> D-Ribulose 5-phosphate + CO2 + NADPH + H+ (R01528, EC 1.1.1.44). Catalysed by 6-phosphogluconate dehydrogenase: gnd (RHE_CH02468), RHE_CH03488.
  6-Phospho-D-gluconate <=> D-Ribulose 5-phosphate. 6-Phospho-D-gluconate + NAD+ <=> D-Ribulose 5-phosphate + CO2 + NADH + H+ (R10221, EC 1.1.1.343). Catalysed by 6-phosphogluconate dehydrogenase: gnd, RHE_CH03488.
  beta-D-Glucose 6-phosphate <=> D-Glucono-1,5-lactone 6-phosphate. beta-D-Glucose 6-phosphate + NAD+ <=> D-Glucono-1,5-lactone 6-phosphate + NADH + H+ (R10907, EC 1.1.1.363). Catalysed by glucose-6-phosphate 1-dehydrogenase: zwf1, zwf2.
  alpha-D-Glucose 6-phosphate <=> beta-D-Fructose 6-phosphate (R02740, EC 5.3.1.9). Catalysed by glucose-6-phosphate isomerase: pgi.
  alpha-D-Glucose 6-phosphate <=> D-Fructose 6-phosphate (R13199, EC 5.3.1.9). Catalysed by glucose-6-phosphate isomerase: pgi.
  D-Glucose 1-phosphate <=> D-Glucose 6-phosphate (R08639, EC 5.4.2.2). Catalysed by phosphoglucomutase: pgm.
  D-Glucose 6-phosphate <=> D-Glucose. ATP + D-Glucose <=> ADP + D-Glucose 6-phosphate (R00299, EC 2.7.1.2). Catalysed by glucokinase: glk (RHE_CH00172).
  D-Glucono-1,5-lactone <=> D-Gluconic acid. D-Glucono-1,5-lactone + H2O <=> D-Gluconic acid (R01519, EC 3.1.1.17). Catalysed by gluconolactonase: RHE_CH03704, RHE_PC00140, RHE_PF00485.
  D-Gluconic acid <=> 6-Phospho-D-gluconate. ATP + D-Gluconic acid <=> ADP + 6-Phospho-D-gluconate (R01737, EC 2.7.1.12). Catalysed by gluconokinase: gntK (RHE_CH00741), idnK (RHE_PC00145).
  D-Glucose <=> D-Glucono-1,5-lactone. D-Glucose + Ubiquinone <=> D-Glucono-1,5-lactone + Ubiquinol (R06620, EC 1.1.5.2). Catalysed by quinoprotein glucose dehydrogenase: gcd (RHE_CH01222).
  D-Glucose 6-phosphate <=> D-Fructose 6-phosphate (R00771, EC 5.3.1.9). Catalysed by glucose-6-phosphate isomerase: pgi.
  D-Glucose 6-phosphate <=> 1D-myo-Inositol 3-phosphate (R07324, EC 5.5.1.4). Catalysed by myo-inositol-1-phosphate synthase: RHE_CH02739.
  1D-myo-Inositol 3-phosphate <=> myo-Inositol. 1D-myo-Inositol 3-phosphate + H2O <=> myo-Inositol + Orthophosphate (R01187, EC 3.1.3.25). Catalysed by myo-inositol-1(or 4)-monophosphatase: RHE_CH00842, RHE_CH02123, suhBch (RHE_CH03514), suhBb (RHE_PB00111), RHE_PB00133.
  myo-Inositol <=> 2,4,6/3,5-Pentahydroxycyclohexanone. myo-Inositol + NAD+ <=> 2,4,6/3,5-Pentahydroxycyclohexanone + NADH + H+ (R01183, EC 1.1.1.18). Catalysed by myo-inositol 2-dehydrogenase / D-chiro-inositol 1-dehydrogenase: RHE_CH01209, RHE_CH02357, idhA (RHE_CH03170).
  Starch <=> D-Glucose 1-phosphate. Starch + Orthophosphate <=> Amylose + D-Glucose 1-phosphate (R02111, EC 2.4.1.1). Catalysed by glycogen phosphorylase: glgP (RHE_CH03593); 4-alpha-glucanotransferase: malQ (RHE_PF00262).
  Starch <=> Maltose + Dextrin. Starch <=> Dextrin + Maltose (R02112, EC 3.2.1.1). Catalysed by maltose alpha-D-glucosyltransferase / alpha-amylase: RHE_CH02260, RHE_PF00276.
  Maltodextrin <=> Maltose. Maltodextrin + H2O <=> Maltose (R11262, EC 3.2.1.1). Catalysed by maltose alpha-D-glucosyltransferase / alpha-amylase: RHE_CH02260, RHE_PF00276.
  L-Homoserine <=> O-Succinyl-L-homoserine. Succinyl-CoA + L-Homoserine <=> CoA + O-Succinyl-L-homoserine (R01777, EC 2.3.1.46). Catalysed by homoserine O-succinyltransferase/O-acetyltransferase: metA (RHE_CH04033).
  O-Succinyl-L-homoserine <=> Succinate + L-Cystathionine. O-Succinyl-L-homoserine + L-Cysteine <=> L-Cystathionine + Succinate (R03260, EC 2.5.1.48). Catalysed by cystathionine gamma-synthase: mdeAe (RHE_PE00244).
  Succinate <=> Succinyl-CoA. ATP + Succinate + CoA <=> ADP + Orthophosphate + Succinyl-CoA (R00405, EC 6.2.1.5). Catalysed by succinyl-CoA synthetase alpha subunit: sucD (RHE_CH03889); succinyl-CoA synthetase beta subunit: sucC (RHE_CH03890).
  Succinate <=> Fumarate. Quinone + Succinate <=> Hydroquinone + Fumarate (R02164, EC 1.3.5.1). Catalysed by succinate dehydrogenase flavoprotein subunit: sdhA (RHE_CH03895); succinate dehydrogenase iron-sulfur subunit: sdhB (RHE_CH03894); succinate dehydrogenase cytochrome b subunit: sdhC (RHE_CH03897); succinate dehydrogenase membrane anchor subunit: sdhD (RHE_CH03896).
  L-Threonine <=> Glycine. L-Threonine <=> Glycine + Acetaldehyde (R00751, EC 4.1.2.48). Catalysed by threonine aldolase: RHE_CH03568.
  L-Threonine <=> 2-Oxobutanoate. L-Threonine <=> 2-Oxobutanoate + Ammonia (R00996, EC 4.3.1.19). Catalysed by threonine dehydratase: ilvA, RHE_CH02027, RHE_CH03537, RHE_PF00182; L-serine/L-threonine ammonia-lyase: RHE_CH04092.
  Penicillin <=> Penicilloic acid. Penicillin + H2O <=> Penicilloic acid (R06363, EC 3.5.2.6). Catalysed by beta-lactamase class A: bla (RHE_CH01220).
  Fe-coproporphyrin III <=> Coproporphyrin III. Fe-coproporphyrin III + 2 H+ <=> Coproporphyrin III + Fe2+ (R11329, EC 4.99.1.9). Catalysed by protoporphyrin/coproporphyrin ferrochelatase: hemH.
  Aminofructose 6-phosphate <=> Iminoerythrose 4-phosphate. Aminofructose 6-phosphate + D-Ribose 5-phosphate <=> Iminoerythrose 4-phosphate + Sedoheptulose 7-phosphate (R06590, EC 2.2.1.1). Catalysed by transketolase: tktA, tktB, tkt.
  AMP <=> ADP. ATP + AMP <=> 2 ADP (R00127, EC 2.7.4.3). Catalysed by adenylate kinase: adk (RHE_CH01696).
  IMP <=> 1-(5'-Phosphoribosyl)-5-formamido-4-imidazolecarboxamide. IMP + H2O <=> 1-(5'-Phosphoribosyl)-5-formamido-4-imidazolecarboxamide (R01127, EC 3.5.4.10). Catalysed by phosphoribosylaminoimidazolecarboxamide formyltransferase / IMP cyclohydrolase: purH (RHE_CH04107).
  IMP <=> Xanthosine 5'-phosphate. IMP + NAD+ + H2O <=> Xanthosine 5'-phosphate + NADH + H+ (R01130, EC 1.1.1.205). Catalysed by IMP dehydrogenase: guaB (RHE_CH00794).
  Xanthosine 5'-phosphate <=> Xanthine. Xanthosine 5'-phosphate + Diphosphate <=> Xanthine + 5-Phospho-alpha-D-ribose 1-diphosphate (R02142, EC 2.4.2.22, 2.4.2.8). Catalysed by hypoxanthine phosphoribosyltransferase: hpt (RHE_CH03800); xanthine phosphoribosyltransferase: gpt (RHE_CH01754).
  Xanthosine 5'-phosphate <=> Xanthosine. Xanthosine 5'-phosphate + H2O <=> Xanthosine + Orthophosphate (R02719, EC 3.1.3.5). Catalysed by 5'/3'-nucleotidase: surE (RHE_CH01827); 5'-nucleotidase / UDP-sugar diphosphatase: RHE_CH03555.
  Xanthosine <=> Xanthine. Xanthosine + Orthophosphate <=> Xanthine + alpha-D-Ribose 1-phosphate (R02297, EC 2.4.2.1). Catalysed by purine-nucleoside phosphorylase: deoD (RHE_CH00192).
  Sulfate <=> Adenylyl sulfate. ATP + Sulfate <=> Diphosphate + Adenylyl sulfate (R00529, EC 2.7.7.4). Catalysed by sulfate adenylyltransferase subunit 1: cysN (RHE_CH01130); sulfate adenylyltransferase subunit 2: cysD (RHE_CH01131).
  L-Asparagine <=> L-Aspartate. ATP + L-Aspartate + L-Glutamine + H2O <=> AMP + Diphosphate + L-Asparagine + L-Glutamate (R00578, EC 6.3.5.4). Catalysed by asparagine synthase (glutamine-hydrolysing): asnB (RHE_CH00758).
  N-Acetylornithine <=> L-Ornithine. N-Acetylornithine + H2O <=> Acetate + L-Ornithine (R00669, EC 3.5.1.16). Catalysed by acetylornithine deacetylase: argE (RHE_PF00335).
  Ethanol <=> Acetaldehyde. Ethanol + NADP+ <=> Acetaldehyde + NADPH + H+ (R00746, EC 1.1.1.2). Catalysed by alcohol dehydrogenase (NADP+): adh (RHE_CH02758).
  Ethanol <=> Acetaldehyde. Ethanol + NAD+ <=> Acetaldehyde + NADH + H+ (R00754, EC 1.1.1.1). Catalysed by alcohol dehydrogenase: RHE_CH00460, RHE_CH01189, RHE_CH02474, RHE_CH02884, RHE_PD00107, RHE_PF00203; S-(hydroxymethyl)glutathione dehydrogenase / alcohol dehydrogenase: RHE_PD00107, adhCch (RHE_CH02227), adhCf (RHE_PF00402); alcohol dehydrogenase, propanol-preferring: adhA1 (RHE_PC00105), adhA2 (RHE_PC00106), RHE_PD00020.
  5-Phosphoribosylamine <=> 5-Phospho-alpha-D-ribose 1-diphosphate. 5-Phosphoribosylamine + Diphosphate + L-Glutamate <=> L-Glutamine + 5-Phospho-alpha-D-ribose 1-diphosphate + H2O (R01072, EC 2.4.2.14). Catalysed by amidophosphoribosyltransferase: purF (RHE_CH01428).
  L-Leucine <=> 4-Methyl-2-oxopentanoate. L-Leucine + 2-Oxoglutarate <=> 4-Methyl-2-oxopentanoate + L-Glutamate (R01090, EC 2.6.1.42). Catalysed by branched-chain amino acid aminotransferase: ilvE1, ilvE2.
  Butanoyl-CoA <=> Crotonoyl-CoA. Butanoyl-CoA + FAD <=> FADH2 + Crotonoyl-CoA (R01175, EC 1.3.8.1, 1.3.8.7). Catalysed by butyryl-CoA dehydrogenase: RHE_PC00069; acyl-CoA dehydrogenase: acd2 (RHE_CH04044), RHE_PC00127.
  alpha-D-Glucose <=> beta-D-Glucose (R01602, EC 5.1.3.3). Catalysed by aldose 1-epimerase: RHE_CH03692, galM (RHE_CH04034).
  beta-D-Glucose <=> beta-D-Glucose 6-phosphate. ATP + beta-D-Glucose <=> ADP + beta-D-Glucose 6-phosphate (R01600, EC 2.7.1.2). Catalysed by glucokinase: glk.
  Apo-[acyl-carrier protein] <=> Acyl-carrier protein. CoA + Apo-[acyl-carrier protein] <=> Adenosine 3',5'-bisphosphate + Acyl-carrier protein (R01625, EC 2.7.8.7). Catalysed by holo-[acyl-carrier protein] synthase: acpS (RHE_CH01388).
  alpha-D-Glucose <=> alpha-D-Glucose 6-phosphate. ATP + alpha-D-Glucose <=> ADP + alpha-D-Glucose 6-phosphate (R01786, EC 2.7.1.2). Catalysed by glucokinase: glk.
  (S)-3-Hydroxybutanoyl-CoA <=> Acetoacetyl-CoA. (S)-3-Hydroxybutanoyl-CoA + NAD+ <=> Acetoacetyl-CoA + NADH + H+ (R01975, EC 1.1.1.35). Catalysed by 3-hydroxyacyl-CoA dehydrogenase / enoyl-CoA hydratase / 3-hydroxybutyryl-CoA epimerase: fadB2 (RHE_CH00559).
  N-Acetylornithine <=> N-Acetyl-L-glutamate 5-semialdehyde. N-Acetylornithine + 2-Oxoglutarate <=> N-Acetyl-L-glutamate 5-semialdehyde + L-Glutamate (R02283, EC 2.6.1.11). Catalysed by acetylornithine/N-succinyldiaminopimelate aminotransferase: argD1 (RHE_CH00516).
  Prunasin <=> Mandelonitrile. Prunasin + H2O <=> Mandelonitrile + D-Glucose (R02558, EC 3.2.1.21). Catalysed by beta-glucosidase: RHE_PD00043, bglSf; beta-glucosidase: bglSch.
  (R,R)-Butane-2,3-diol <=> (R)-Acetoin. (R,R)-Butane-2,3-diol + NAD+ <=> (R)-Acetoin + NADH + H+ (R02946, EC 1.1.1.4). Catalysed by meso-butanediol dehydrogenase / (S,S)-butanediol dehydrogenase / diacetyl reductase: RHE_CH02403.
  Prunasin <=> Amygdalin. Prunasin + D-Glucose <=> Amygdalin + H2O (R02985, EC 3.2.1.21). Catalysed by beta-glucosidase: RHE_PD00043, bglSf; beta-glucosidase: bglSch.
  (S)-3-Hydroxybutanoyl-CoA <=> Crotonoyl-CoA. (S)-3-Hydroxybutanoyl-CoA <=> Crotonoyl-CoA + H2O (R03026, EC 4.2.1.150, 4.2.1.17). Catalysed by enoyl-CoA hydratase: rpsT (RHE_CH00357); short-chain-enoyl-CoA hydratase: RHE_CH01721; 3-hydroxyacyl-CoA dehydrogenase / enoyl-CoA hydratase / 3-hydroxybutyryl-CoA epimerase: fadB2.
  (S)-2-Methylbutanoyl-CoA <=> 2-Methylbut-2-enoyl-CoA. (S)-2-Methylbutanoyl-CoA + Acceptor <=> 2-Methylbut-2-enoyl-CoA + Reduced acceptor (R03172, EC 1.3.8.1, 1.3.8.7). Catalysed by butyryl-CoA dehydrogenase: RHE_PC00069; acyl-CoA dehydrogenase: acd2, RHE_PC00127.
  Links (S)-2-Methylbutanoyl-CoA and CoA. (S)-2-Methylbutanoyl-CoA + Enzyme N6-(dihydrolipoyl)lysine <=> CoA + [Dihydrolipoyllysine-residue (2-methylpropanoyl)transferase] S-(2-methylbutanoyl)dihydrolipoyllysine (R03174, EC 2.3.1.168). Catalysed by 2-oxoisovalerate dehydrogenase E2 component (dihydrolipoyl transacylase): bkdB (RHE_PC00072).
  (S,S)-Butane-2,3-diol <=> (S)-Acetoin. (S,S)-Butane-2,3-diol + NAD+ <=> (S)-Acetoin + NADH + H+ (R03707, EC 1.1.1.76). Catalysed by meso-butanediol dehydrogenase / (S,S)-butanediol dehydrogenase / diacetyl reductase: RHE_CH02403.
  5-Phosphoribosylamine <=> 5'-Phosphoribosylglycinamide. ATP + 5-Phosphoribosylamine + Glycine <=> ADP + Orthophosphate + 5'-Phosphoribosylglycinamide (R04144, EC 6.3.4.13). Catalysed by phosphoribosylamine---glycine ligase: purD (RHE_CH00886).
  5'-Phosphoribosylglycinamide <=> 5'-Phosphoribosyl-N-formylglycinamide. 10-Formyltetrahydrofolate + 5'-Phosphoribosylglycinamide <=> Tetrahydrofolate + 5'-Phosphoribosyl-N-formylglycinamide (R04325, EC 2.1.2.2). Catalysed by phosphoribosylglycinamide formyltransferase 1: purN (RHE_CH01487).
  5'-Phosphoribosyl-N-formylglycinamide <=> 2-(Formamido)-N1-(5'-phosphoribosyl)acetamidine. ATP + 5'-Phosphoribosyl-N-formylglycinamide + L-Glutamine + H2O <=> ADP + Orthophosphate + 2-(Formamido)-N1-(5'-phosphoribosyl)acetamidine + L-Glutamate (R04463, EC 6.3.5.3). Catalysed by phosphoribosylformylglycinamidine synthase subunit PurS: purS (RHE_CH02279); phosphoribosylformylglycinamidine synthase subunit PurQ / glutaminase: purQ; phosphoribosylformylglycinamidine synthase subunit PurL: purL (RHE_CH02286).
  2-(Formamido)-N1-(5'-phosphoribosyl)acetamidine <=> Aminoimidazole ribotide. ATP + 2-(Formamido)-N1-(5'-phosphoribosyl)acetamidine <=> ADP + Orthophosphate + Aminoimidazole ribotide (R04208, EC 6.3.3.1). Catalysed by phosphoribosylformylglycinamidine cyclo-ligase: purM (RHE_CH01488).
  Aminoimidazole ribotide <=> 5-Carboxyamino-1-(5-phospho-D-ribosyl)imidazole. ATP + Aminoimidazole ribotide + HCO3- <=> ADP + Orthophosphate + 5-Carboxyamino-1-(5-phospho-D-ribosyl)imidazole (R07404, EC 6.3.4.18). Catalysed by 5-(carboxyamino)imidazole ribonucleotide synthase: purK (RHE_CH03532).
  5-Carboxyamino-1-(5-phospho-D-ribosyl)imidazole <=> 1-(5-Phospho-D-ribosyl)-5-amino-4-imidazolecarboxylate (R07405, EC 5.4.99.18). Catalysed by 5-(carboxyamino)imidazole ribonucleotide mutase: purE (RHE_CH03531).
  1-(5-Phospho-D-ribosyl)-5-amino-4-imidazolecarboxylate <=> 1-(5'-Phosphoribosyl)-5-amino-4-(N-succinocarboxamide)-imidazole. ATP + 1-(5-Phospho-D-ribosyl)-5-amino-4-imidazolecarboxylate + L-Aspartate <=> ADP + Orthophosphate + 1-(5'-Phosphoribosyl)-5-amino-4-(N-succinocarboxamide)-imidazole (R04591, EC 6.3.2.6). Catalysed by phosphoribosylaminoimidazole-succinocarboxamide synthase: purC1 (RHE_CH02278), purC2 (RHE_CH03409).
  1-(5'-Phosphoribosyl)-5-amino-4-(N-succinocarboxamide)-imidazole <=> 1-(5'-Phosphoribosyl)-5-amino-4-imidazolecarboxamide. 1-(5'-Phosphoribosyl)-5-amino-4-(N-succinocarboxamide)-imidazole <=> Fumarate + 1-(5'-Phosphoribosyl)-5-amino-4-imidazolecarboxamide (R04559, EC 4.3.2.2). Catalysed by adenylosuccinate lyase: purB (RHE_CH02273).
  1-(5'-Phosphoribosyl)-5-amino-4-imidazolecarboxamide <=> 1-(5'-Phosphoribosyl)-5-formamido-4-imidazolecarboxamide. 10-Formyltetrahydrofolate + 1-(5'-Phosphoribosyl)-5-amino-4-imidazolecarboxamide <=> Tetrahydrofolate + 1-(5'-Phosphoribosyl)-5-formamido-4-imidazolecarboxamide (R04560, EC 2.1.2.3). Catalysed by phosphoribosylaminoimidazolecarboxamide formyltransferase / IMP cyclohydrolase: purH.
  (2S,3S)-3-Hydroxy-2-methylbutanoyl-CoA <=> 2-Methylacetoacetyl-CoA. (2S,3S)-3-Hydroxy-2-methylbutanoyl-CoA + NAD+ <=> 2-Methylacetoacetyl-CoA + NADH + H+ (R04203, EC 1.1.1.35). Catalysed by 3-hydroxyacyl-CoA dehydrogenase / enoyl-CoA hydratase / 3-hydroxybutyryl-CoA epimerase: fadB2.
  (2S,3S)-3-Hydroxy-2-methylbutanoyl-CoA <=> 2-Methylbut-2-enoyl-CoA. (2S,3S)-3-Hydroxy-2-methylbutanoyl-CoA <=> 2-Methylbut-2-enoyl-CoA + H2O (R04204, EC 4.2.1.17). Catalysed by enoyl-CoA hydratase: rpsT; 3-hydroxyacyl-CoA dehydrogenase / enoyl-CoA hydratase / 3-hydroxybutyryl-CoA epimerase: fadB2.
  2-Octaprenyl-6-methoxy-1,4-benzoquinone <=> 2-Octaprenyl-3-methyl-6-methoxy-1,4-benzoquinone. 2-Octaprenyl-6-methoxy-1,4-benzoquinone + S-Adenosyl-L-methionine <=> 2-Octaprenyl-3-methyl-6-methoxy-1,4-benzoquinone + S-Adenosyl-L-homocysteine (R04990). Catalysed by demethylmenaquinone methyltransferase / 2-methoxy-6-polyprenyl-1,4-benzoquinol methylase: ubiE.
  2-Octaprenyl-3-methyl-5-hydroxy-6-methoxy-1,4-benzoquinone <=> Ubiquinone-8. 2-Octaprenyl-3-methyl-5-hydroxy-6-methoxy-1,4-benzoquinone + S-Adenosyl-L-methionine <=> Ubiquinone-8 + S-Adenosyl-L-homocysteine (R05614, EC 2.1.1.64). Catalysed by 2-polyprenyl-6-hydroxyphenyl methylase / 3-demethylubiquinone-9 3-methyltransferase: ubiG.
  dTDP-6-deoxy-beta-L-talose <=> dTDP-L-rhamnose (R10279, EC 5.1.3.25). Catalysed by dTDP-L-rhamnose 4-epimerase: RHE_PB00052.
  meso-2,3-Butanediol <=> (R)-Acetoin. meso-2,3-Butanediol + NAD+ <=> (R)-Acetoin + NADH + H+ (R10505, EC 1.1.1.-). Catalysed by meso-butanediol dehydrogenase / (S,S)-butanediol dehydrogenase / diacetyl reductase: RHE_CH02403.
  UDP-glucose <=> D-Glucose 1-phosphate. UTP + D-Glucose 1-phosphate <=> Diphosphate + UDP-glucose (R00289, EC 2.7.7.9). Catalysed by UTP--glucose-1-phosphate uridylyltransferase: exoN (RHE_CH03561).
  D-Fructose <=> D-Fructose 6-phosphate. ATP + D-Fructose <=> ADP + D-Fructose 6-phosphate (R00760, EC 2.7.1.4). Catalysed by fructokinase: frk (RHE_CH00475).
  Sucrose <=> D-Fructose. Sucrose + H2O <=> D-Fructose + D-Glucose (R00801, EC 3.2.1.20, 3.2.1.26). Catalysed by alpha-glucosidase: aglA (RHE_CH00699), RHE_CH03095; beta-fructofuranosidase: RHE_PE00354, cscA (RHE_PF00050).
  UDP-glucose <=> alpha,alpha'-Trehalose 6-phosphate. UDP-glucose + alpha-D-Glucose 6-phosphate <=> UDP + alpha,alpha'-Trehalose 6-phosphate (R02737, EC 2.4.1.15). Catalysed by trehalose 6-phosphate synthase: otsAch (RHE_CH00476), otsAa (RHE_PA00087).
  alpha,alpha'-Trehalose 6-phosphate <=> alpha,alpha-Trehalose. alpha,alpha'-Trehalose 6-phosphate + H2O <=> alpha,alpha-Trehalose + Orthophosphate (R02778, EC 3.1.3.12). Catalysed by trehalose 6-phosphate phosphatase: otsB (RHE_PC00228).
  Links UDP-glucose and UDP-6-sulfoquinovose. UDP-glucose + Sulfite <=> UDP-6-sulfoquinovose + H2O (R05775, EC 3.13.1.1). Catalysed by UDP-sulfoquinovose synthase: sqdB (RHE_CH03468).
  (S)-3-Methyl-2-oxopentanoic acid + Enzyme N6-(lipoyl)lysine <=> [Dihydrolipoyllysine-residue (2-methylpropanoyl)transferase] S-(2-methylbutanoyl)dihydrolipoyllysine + CO2 (R04225, EC 1.2.4.4). Catalysed by 2-oxoisovalerate dehydrogenase E1 component subunit alpha: bkDa1 (RHE_PC00070); 2-oxoisovalerate dehydrogenase E1 component subunit beta: bkDa2 (RHE_PC00071).
  Prephytoene diphosphate <=> all-trans-Phytoene + Diphosphate (R07270, EC 2.5.1.32). Catalysed by 15-cis-phytoene synthase: crtB.
  Enzyme N6-(dihydrolipoyl)lysine + NAD+ <=> Enzyme N6-(lipoyl)lysine + NADH + H+ (R07618, EC 1.8.1.4). Catalysed by dihydrolipoyl dehydrogenase: lpdAch1, lpdAch2, lpdAc.

Other genes on the map
  hss (RHE_CH03553): homospermidine synthase [K00808; EC 2.5.1.44]
  ppdK (RHE_CH01003): pyruvate phosphate dikinase protein [K01006; EC 2.7.9.1]
  plsX (RHE_CH01531): fatty acid/phospholipid synthesis protein [K03621; EC 2.3.1.274]

Modules complete in this genome
  Valine/isoleucine biosynthesis, pyruvate => valine / 2-oxobutanoate => isoleucine (M00019)
  Cysteine biosynthesis, serine => cysteine (M00021)
  Shikimate pathway, phosphoenolpyruvate + erythrose-4P => chorismate (M00022)
  Tryptophan biosynthesis, chorismate => tryptophan (M00023)
  Phenylalanine biosynthesis, chorismate => phenylpyruvate => phenylalanine (M00024)
  C10-C20 isoprenoid biosynthesis, bacteria (M00364)
  Histidine biosynthesis, PRPP => histidine (M00026)
  Tyrosine biosynthesis, chorismate => arogenate => tyrosine (M00040)
  Glyoxylate cycle (M00012)
  Threonine biosynthesis, aspartate => homoserine => threonine (M00018)
  C5 isoprenoid biosynthesis, non-mevalonate pathway (M00096)
  Trehalose biosynthesis, D-glucose-1P => trehalose (M00565)
  Leucine biosynthesis, 2-oxoisovalerate => 2-oxoisocaproate (M00432)
  dTDP-L-Rha biosynthesis, Glc-1P => dTDP-L-Rha (M00793)

Related pathways
  Glycolysis / Gluconeogenesis; Citrate cycle (TCA cycle); Pentose phosphate pathway; Ascorbate and aldarate metabolism; Ubiquinone and other terpenoid-quinone biosynthesis; Arginine biosynthesis; Purine metabolism; Alanine, aspartate and glutamate metabolism; Glycine, serine and threonine metabolism; Monobactam biosynthesis; Cysteine and methionine metabolism; Valine, leucine and isoleucine degradation; Valine, leucine and isoleucine biosynthesis; Lysine biosynthesis; Carbapenem biosynthesis; Histidine metabolism; Tryptophan metabolism; Phenylalanine, tyrosine and tryptophan biosynthesis; Novobiocin biosynthesis; Phosphonate and phosphinate metabolism; Cyanoamino acid metabolism; Starch and sucrose metabolism; Streptomycin biosynthesis; Polyketide sugar unit biosynthesis; Acarbose and validamycin biosynthesis; Glycerophospholipid metabolism; Glyoxylate and dicarboxylate metabolism; Butanoate metabolism; Riboflavin metabolism; Pantothenate and CoA biosynthesis; Porphyrin metabolism; Terpenoid backbone biosynthesis; Carotenoid biosynthesis; Biosynthesis of various other secondary metabolites; Biosynthesis of various plant secondary metabolites
